One subsystem of ECOR50_model (tsuruubi/ECORMA), a genome-scale metabolic model of an organism or community that the file does not name: 27 reactions and 29 genes.
The model file names no subsystems; reactions are grouped by the subsystem or pathway that their identifiers have in BiGG, VMH, KEGG or MetaCyc, so a group may be only a fragment of its pathway.

1. Phosphoribosylaminoimidazole carboxylase (mutase rxn), EC 5.4.99.18
   5-amino-1-(5-phospho-D-ribosyl)imidazole-4-carboxylate <-> 5-phosphoribosyl-5-carboxyaminoimidazole  (cytosol)
   Genes: ECOR50_cds_3276

2. Aspartate carbamoyltransferase, EC 2.1.3.2
   L-Aspartate + Carbamoyl phosphate -> N-Carbamoyl-L-aspartate + H+ + Phosphate  (cytosol)
   Genes: ECOR50_cds_3842 or (ECOR50_cds_3842 and ECOR50_cds_3843)

3. Dihydroorotase, EC 3.5.2.3
   (S)-Dihydroorotate + H2O <-> N-Carbamoyl-L-aspartate + H+  (cytosol)
   Genes: ECOR50_cds_2044 or ECOR50_cds_3747

4. CTP synthase (glutamine), EC 6.3.4.2
   ATP + L-Glutamine + H2O + UTP -> ADP + CTP + L-Glutamate + 2 H+ + Phosphate  (cytosol)
   Genes: ECOR50_cds_4182

5. Dihydoorotic acid dehydrogenase (quinone8)
   (S)-Dihydroorotate + Ubiquinone-8 -> Orotate + Ubiquinol-8  (cytosol)
   Genes: ECOR50_cds_2244

6. Orotate phosphoribosyltransferase, EC 2.4.2.10
   Orotidine 5'-phosphate + Diphosphate <-> Orotate + 5-Phospho-alpha-D-ribose 1-diphosphate  (cytosol)
   Genes: ECOR50_cds_2844

7. Glutamine phosphoribosyldiphosphate amidotransferase, EC 2.4.2.14
   L-Glutamine + H2O + 5-Phospho-alpha-D-ribose 1-diphosphate -> L-Glutamate + Diphosphate + 5-Phospho-beta-D-ribosylamine  (cytosol)
   Genes: ECOR50_cds_0473

8. Phosphoribosylglycinamide synthase, EC 6.3.4.13
   ATP + Glycine + 5-Phospho-beta-D-ribosylamine <-> ADP + N1-(5-Phospho-D-ribosyl)glycinamide + H+ + Phosphate  (cytosol)
   Genes: ECOR50_cds_4364

9. Phosphoribosylglycinamide formyltransferase, EC 2.1.2.2
   10-Formyltetrahydrofolate + N1-(5-Phospho-D-ribosyl)glycinamide <-> N2-Formyl-N1-(5-phospho-D-ribosyl)glycinamide + H+ + 5,6,7,8-Tetrahydrofolate  (cytosol)
   Genes: ECOR50_cds_2369

10. Phosphoribosylformylglycinamidine synthase, EC 6.3.5.3
   ATP + N2-Formyl-N1-(5-phospho-D-ribosyl)glycinamide + L-Glutamine + H2O -> ADP + 2-(Formamido)-N1-(5-phospho-D-ribosyl)acetamidine + L-Glutamate + 2 H+ + Phosphate  (cytosol)
   Genes: ECOR50_cds_1478

11. Phosphoribosylaminoimidazole synthase, EC 6.3.3.1
   ATP + 2-(Formamido)-N1-(5-phospho-D-ribosyl)acetamidine -> ADP + 5-amino-1-(5-phospho-D-ribosyl)imidazole + H+ + Phosphate  (cytosol)
   Genes: ECOR50_cds_2368

12. Phosphoribosylaminoimidazole carboxylase, EC 6.3.4.18
   5-amino-1-(5-phospho-D-ribosyl)imidazole + ATP + Bicarbonate -> 5-phosphoribosyl-5-carboxyaminoimidazole + ADP + H+ + Phosphate  (cytosol)
   Genes: ECOR50_cds_3275

13. Phosphoribosylaminoimidazolecarboxamide formyltransferase, EC 2.1.2.3
   10-Formyltetrahydrofolate + 5-Amino-1-(5-Phospho-D-ribosyl)imidazole-4-carboxamide <-> 5-Formamido-1-(5-phospho-D-ribosyl)imidazole-4-carboxamide + 5,6,7,8-Tetrahydrofolate  (cytosol)
   Genes: ECOR50_cds_4365

14. IMP cyclohydrolase, EC 2.1.2.3, 3.5.4.10
   H2O + IMP <-> 5-Formamido-1-(5-phospho-D-ribosyl)imidazole-4-carboxamide  (cytosol)
   Genes: ECOR50_cds_4365

15. GAR transformylase-T, EC 2.1.2.-
   ATP + Formate + N1-(5-Phospho-D-ribosyl)glycinamide -> ADP + N2-Formyl-N1-(5-phospho-D-ribosyl)glycinamide + H+ + Phosphate  (cytosol)
   Genes: ECOR50_cds_0097

16. Dihydroorotic acid (menaquinone-8)
   (S)-Dihydroorotate + Menaquinone 8 -> Menaquinol 8 + Orotate  (cytosol)
   Genes: ECOR50_cds_2244

17. Orotidine-5'-phosphate decarboxylase, EC 4.1.1.23
   H+ + Orotidine 5'-phosphate -> CO2 + UMP  (cytosol)
   Genes: ECOR50_cds_1933

18. Phosphoribosylaminoimidazolesuccinocarboxamide synthase, EC 6.3.2.6
   5-amino-1-(5-phospho-D-ribosyl)imidazole-4-carboxylate + L-Aspartate + ATP -> (S)-2-[5-Amino-1-(5-phospho-D-ribosyl)imidazole-4-carboxamido]succinate + ADP + H+ + Phosphate  (cytosol)
   Genes: ECOR50_cds_2344

19. Adenylosuccinate lyase, EC 4.3.2.2
   (S)-2-[5-Amino-1-(5-phospho-D-ribosyl)imidazole-4-carboxamido]succinate <-> 5-Amino-1-(5-Phospho-D-ribosyl)imidazole-4-carboxamide + Fumarate  (cytosol)
   Genes: ECOR50_cds_1954

20. Adenylsuccinate lyase, EC 4.3.2.2
   N6-(1,2-Dicarboxyethyl)-AMP <-> AMP + Fumarate  (cytosol)
   Genes: ECOR50_cds_1954

21. Pseudouridine kinase
   ATP + Pseudouridine -> ADP + H+ + Pseudouridine 5 phosphate  (cytosol)
   Genes: ECOR50_cds_0619

22. YUMP synthetase
   Alpha-D-Ribose 5-phosphate + Uracil <-> H2O + Pseudouridine 5 phosphate  (cytosol)
   Genes: ECOR50_cds_0620 or ECOR50_cds_4578 or (ECOR50_cds_0467 and ECOR50_cds_4578) or (ECOR50_cds_0602 and ECOR50_cds_4734)

23. Adenylosuccinate synthase, EC 6.3.4.4
   L-Aspartate + GTP + IMP -> N6-(1,2-Dicarboxyethyl)-AMP + GDP + 2 H+ + Phosphate  (cytosol)
   Genes: ECOR50_cds_3172

24. GMP reductase, EC 1.7.1.7
   GMP + 2 H+ + NADPH -> IMP + NADP+ + Ammonium  (cytosol)
   Genes: ECOR50_cds_0731

25. IMP dehydrogenase, EC 1.1.1.205
   H2O + IMP + NAD+ -> H+ + NADH + Xanthosine 5'-phosphate  (cytosol)
   Genes: ECOR50_cds_1530

26. GMP synthase, EC 6.3.5.2
   ATP + Ammonium + Xanthosine 5'-phosphate -> AMP + GMP + 2 H+ + Diphosphate  (cytosol)
   Genes: ECOR50_cds_1531

27. GMP synthase, EC 6.3.5.2
   ATP + L-Glutamine + H2O + Xanthosine 5'-phosphate -> AMP + L-Glutamate + GMP + 2 H+ + Diphosphate  (cytosol)
   Genes: ECOR50_cds_1531

Genes: ECOR50_cds_1954, ECOR50_cds_3172, ECOR50_cds_4365, ECOR50_cds_3275, ECOR50_cds_3276, ECOR50_cds_3842, ECOR50_cds_3843, ECOR50_cds_4182, ECOR50_cds_2244, ECOR50_cds_2044, ECOR50_cds_3747, ECOR50_cds_2369, ECOR50_cds_0097, ECOR50_cds_0473, ECOR50_cds_0731, ECOR50_cds_1531, ECOR50_cds_1530, ECOR50_cds_1933, ECOR50_cds_2844, ECOR50_cds_4364, ECOR50_cds_2368, ECOR50_cds_2344, ECOR50_cds_1478, ECOR50_cds_0619, ECOR50_cds_0620, ECOR50_cds_4578, ECOR50_cds_0467, ECOR50_cds_0602, ECOR50_cds_4734

Subsystem: Purine and Pyrimidine Biosynthesis